Carbon metabolism in Rhodotorula toruloides NP11
Subsystem of Rhodosporidium toruloides-GEM_v1.3.0 (ranaabarghout/kinGEMs), a genome-scale metabolic model of Rhodotorula toruloides NP11. It holds 102 reactions and 88 genes.
The model file names no subsystems; reactions are grouped by the subsystem or pathway that their identifiers have in BiGG, VMH, KEGG or MetaCyc, so a group may be only a fragment of its pathway.

reaction | equation | compartment | EC | gene rule | PMID
acetyl-CoA synthetase | acetate + ATP + coenzyme A → acetyl-CoA + AMP + diphosphate | mitochondrion | 6.2.1.1 | RHTO_08027 | -
acetyl-CoA C-acetyltransferase | 2 acetyl-CoA → acetoacetyl-CoA + coenzyme A | mitochondrion | 2.3.1.9 | RHTO_02048 | -
citrate synthase | acetyl-CoA + H2O + oxaloacetate → citrate + coenzyme A + H+ | mitochondrion | 2.3.3.1 | RHTO_06406 | -
citrate to cis-aconitate(3-) | citrate → cis-aconitate + H2O | mitochondrion | 4.2.1.3 | RHTO_00539 or RHTO_08030 | -
cis-aconitate(3-) to isocitrate | cis-aconitate + H2O → isocitrate | mitochondrion | 4.2.1.3 | RHTO_00539 or RHTO_08030 | -
isocitrate dehydrogenase (NAD+) | isocitrate + NAD → 2-oxoglutarate + carbon dioxide + NADH | mitochondrion | 1.1.1.41 | RHTO_01289 or RHTO_01290 | -
L-alanine transaminase | 2-oxoglutarate + L-alanine → L-glutamate + pyruvate | mitochondrion | 2.6.1.2 | RHTO_04103 | -
aspartate transaminase | L-glutamate + oxaloacetate → 2-oxoglutarate + L-aspartate | mitochondrion | 2.6.1.1 | RHTO_01027 | -
L-erythro-4-hydroxyglutamate:2-oxoglutarate aminotransferase | 2-oxoglutarate + erythro-4-hydroxy-L-glutamic acid → 4-hydroxy-2-oxoglutarate + L-glutamate | mitochondrion | 2.6.1.1 | RHTO_01027 | -
oxoglutarate dehydrogenase (lipoamide) | 2-oxoglutarate + H+ + lipoamide → carbon dioxide + S(8)-succinyldihydrolipoamide | mitochondrion | 1.2.4.2, 1.8.1.4, 2.3.1.61 | RHTO_02312 and RHTO_07893 and RHTO_07860 | -
oxoglutarate dehydrogenase (dihydrolipoamide S-succinyltransferase) | coenzyme A + S(8)-succinyldihydrolipoamide → dihydrolipoamide + succinyl-CoA | mitochondrion | 1.2.4.2, 1.8.1.4, 2.3.1.61 | RHTO_02312 and RHTO_07893 and RHTO_07860 | -
glycine-cleavage complex (lipoamide) | dihydrolipoamide + NAD → H+ + lipoamide + NADH | mitochondrion | 1.2.4.2, 1.4.4.2, 1.8.1.4, 2.1.2.10, 2.3.1.61 | (RHTO_02312 and RHTO_07893 and RHTO_04225) or (RHTO_02312 and RHTO_07893 and RHTO_07860) or (RHTO_02808 and RHTO_01709 and RHTO_07893 and RHTO_06925) or RHTO_07860 | -
glycine-cleavage complex (lipoamide) | H+ + L-glycine + lipoamide → carbon dioxide + S(8)-aminomethyldihydrolipoamide | mitochondrion | 1.4.4.2, 1.8.1.4, 2.1.2.10 | RHTO_02808 and RHTO_01709 and RHTO_07893 and RHTO_06925 | -
glycine-cleavage system (lipoamide) | S(8)-aminomethyldihydrolipoamide + THF → 5,10-methylenetetrahydrofolate + ammonium + dihydrolipoamide | mitochondrion | 1.4.4.2, 1.8.1.4, 2.1.2.10 | RHTO_02808 and RHTO_01709 and RHTO_07893 and RHTO_06925 | -
succinate-CoA ligase (ADP-forming) | ADP + phosphate + succinyl-CoA → ATP + coenzyme A + succinate | mitochondrion | 6.2.1.5 | RHTO_05264 and RHTO_01205 | -
succinate dehydrogenase (ubiquinone-6) | succinate + ubiquinone-6 → fumarate + ubiquinol-6 | mitochondrion | 1.3.5.1 | RHTO_00723 and RHTO_05714 and RHTO_00534 and RHTO_06068 | -
fumarase | fumarate + H2O → (S)-malate | mitochondrion | 4.2.1.2 | RHTO_05746 | -
malate dehydrogenase | (S)-malate + NAD → H+ + NADH + oxaloacetate | mitochondrion | 1.1.1.37 | RHTO_04363 | -
2-methylcitrate synthase | H2O + oxaloacetate + propionyl-CoA → 2-methylcitrate + coenzyme A + H+ | mitochondrion | 2.3.3.1 | RHTO_06409 | -
malic enzyme (NAD) | (S)-malate + NAD → carbon dioxide + NADH + pyruvate | mitochondrion | 1.1.1.38 | RHTO_07218 | -
pyruvate dehydrogenase | coenzyme A + NAD + pyruvate → acetyl-CoA + carbon dioxide + NADH | mitochondrion | 1.2.4.1, 1.8.1.4, 2.3.1.12 | RHTO_07250 and RHTO_01852 and RHTO_07893 and RHTO_01754 and RHTO_03543 | -
malic enzyme (NADP) | (S)-malate + NADP(+) → carbon dioxide + NADPH + pyruvate | mitochondrion | 1.1.1.38 | RHTO_07218 | -
isocitrate dehydrogenase | isocitrate + NADP(+) → 2-oxoglutarate + carbon dioxide + NADPH | mitochondrion | 1.1.1.42 | RHTO_04315 | -
acetyl-CoA synthetase nuclear | acetate + ATP + coenzyme A → acetyl-CoA + AMP + diphosphate | nucleus | 6.2.1.1 | RHTO_08027 | -
aldehyde dehydrogenase (2-methylbutanol, NAD) | 2-methylbutanal + H+ + NADH → 2-methylbutanol + NAD | cytoplasm | 1.1.1.-, 1.1.1.1, 1.1.1.284 | RHTO_03062 or RHTO_03098 or RHTO_03559 | -
aldehyde dehydrogenase (2-phenylethanol, NAD) | H+ + NADH + phenylacetaldehyde → 2-phenylethanol + NAD | cytoplasm | 1.1.1.-, 1.1.1.1, 1.1.1.284 | RHTO_03062 or RHTO_03098 or RHTO_03559 | -
aldehyde dehydrogenase (isoamyl alcohol, NAD) | 3-methylbutanal + H+ + NADH → isoamylol + NAD | cytoplasm | 1.1.1.-, 1.1.1.1, 1.1.1.284 | RHTO_03062 or RHTO_03098 or RHTO_03559 | -
aldehyde dehydrogenase (isobutyl alcohol, NAD) | H+ + isobutyraldehyde + NADH → isobutanol + NAD | cytoplasm | 1.1.1.-, 1.1.1.1, 1.1.1.284 | RHTO_03062 or RHTO_03098 or RHTO_03559 | -
aldehyde dehydrogenase (tryptophol, NAD) | H+ + indol-3-ylacetaldehyde + NADH → NAD + tryptophol | cytoplasm | 1.1.1.-, 1.1.1.1, 1.1.1.284 | RHTO_03062 or RHTO_03098 or RHTO_03559 | -
catalase | 2 hydrogen peroxide → 2 H2O + oxygen | cytoplasm | 1.11.1.6 | RHTO_01370 | -
catalase | 2 hydrogen peroxide → 2 H2O + oxygen | peroxisome | 1.11.1.6 | RHTO_01370 or RHTO_02929 | -
citrate to cis-aconitate(3-), cytoplasmic | citrate → cis-aconitate + H2O | cytoplasm | 4.2.1.3 | RHTO_00539 or RHTO_08030 | -
cis-aconitate(3-) to isocitrate | cis-aconitate + H2O → isocitrate | cytoplasm | 4.2.1.3 | RHTO_00539 or RHTO_08030 | -
isocitrate dehydrogenase (NADP) | isocitrate + NADP(+) → 2-oxoglutarate + carbon dioxide + NADPH | cytoplasm | 1.1.1.42 | RHTO_04315 | -
aspartate transaminase | 2-oxoglutarate + L-aspartate → L-glutamate + oxaloacetate | cytoplasm | 2.6.1.1 | RHTO_00425 | -
phosphoserine transaminase | 3-phospho-hydroxypyruvate + L-glutamate → 2-oxoglutarate + 3-phospho-serine | cytoplasm | 2.6.1.52 | RHTO_03027 | -
L-erythro-4-hydroxyglutamate:2-oxoglutarate aminotransferase | 2-oxoglutarate + erythro-4-hydroxy-L-glutamic acid → 4-hydroxy-2-oxoglutarate + L-glutamate | cytoplasm | 2.6.1.1 | RHTO_00425 | -
phosphoserine phosphatase (L-serine) | 3-phospho-serine + H2O → L-serine + phosphate | cytoplasm | 3.1.3.3 | RHTO_03868 | -
glycine hydroxymethyltransferase | L-serine + THF → 5,10-methylenetetrahydrofolate + H2O + L-glycine | cytoplasm | 2.1.2.1 | RHTO_04131 | -
5,10-methylenetetrahydrofolate reductase (NADPH) | 5,10-methylenetetrahydrofolate + 2 H+ + NADPH → 5-methyltetrahydrofolate + NADP(+) | cytoplasm | 1.5.1.20 | RHTO_03105 or RHTO_04196 | -
glucose 6-phosphate dehydrogenase | D-glucose 6-phosphate + NADP(+) → 6-O-phosphono-D-glucono-1,5-lactone + H+ + NADPH | cytoplasm | 1.1.1.49 | RHTO_07853 | -
6-phosphogluconolactonase | 6-O-phosphono-D-glucono-1,5-lactone + H2O → 6-phospho-D-gluconate + H+ | cytoplasm | 3.1.1.31 | RHTO_07939 | -
phosphogluconate dehydrogenase | 6-phospho-D-gluconate + NADP(+) → carbon dioxide + D-ribulose 5-phosphate + NADPH | cytoplasm | 1.1.1.44 | RHTO_02788 | -
ribose-5-phosphate isomerase | D-ribulose 5-phosphate → ribose-5-phosphate | cytoplasm | 5.3.1.6 | RHTO_06311 | -
phosphoribosylpyrophosphate synthetase | ATP + ribose-5-phosphate → AMP + H+ + PRPP | cytoplasm | 2.7.6.1 | RHTO_02591 or RHTO_04328 | -
transketolase 1 | D-xylulose 5-phosphate + ribose-5-phosphate → glyceraldehyde 3-phosphate + sedoheptulose 7-phosphate | cytoplasm | 2.2.1.1 | RHTO_03248 or RHTO_03251 | -
glyceraldehyde-3-phosphate dehydrogenase | glyceraldehyde 3-phosphate + NAD + phosphate → 1,3-bisphospho-D-glycerate + H+ + NADH | cytoplasm | 1.2.1.12 | RHTO0S_19e00408g or RHTO_01292 or RHTO_03746 | -
diphosphoglyceromutase | 1,3-bisphospho-D-glycerate → 2,3-bisphospho-D-glyceric acid + H+ | cytoplasm | 5.4.2.11 | RHTO_07773 | -
phosphoglycerate kinase | 1,3-bisphospho-D-glycerate + ADP → 3-phosphonato-D-glycerate(3-) + ATP | cytoplasm | 2.7.2.3 | RHTO0S_30e00254g or RHTO_00033 | -
phosphoglycerate dehydrogenase | 3-phosphonato-D-glycerate(3-) + NAD → 3-phospho-hydroxypyruvate + H+ + NADH | cytoplasm | 1.1.1.399, 1.1.1.95 | RHTO_00279 or RHTO_07093 | -
phosphoglycerate mutase | 3-phosphonato-D-glycerate(3-) → 2-phospho-D-glyceric acid | cytoplasm | 5.4.2.11 | RHTO_04793 or RHTO_07535 or RHTO_07773 | -
enolase | 2-phospho-D-glyceric acid → H2O + phosphoenolpyruvate | cytoplasm | 4.2.1.11 | RHTO_00323 | -
pyruvate kinase | ADP + H+ + phosphoenolpyruvate → ATP + pyruvate | cytoplasm | 2.7.1.40 | RHTO_01610 | -
pyruvate carboxylase | ATP + bicarbonate + pyruvate → ADP + H+ + oxaloacetate + phosphate | cytoplasm | 6.4.1.1 | RHTO_01350 or RHTO_01732 or RHTO_02628 | -
phosphoenolpyruvate carboxykinase | ATP + oxaloacetate → ADP + carbon dioxide + phosphoenolpyruvate | cytoplasm | 4.1.1.49 | RHTO_07480 | -
transaldolase | glyceraldehyde 3-phosphate + sedoheptulose 7-phosphate → D-erythrose 4-phosphate + D-fructose 6-phosphate | cytoplasm | 2.2.1.2 | RHTO_06955 | -
transketolase 2 | D-erythrose 4-phosphate + D-xylulose 5-phosphate → D-fructose 6-phosphate + glyceraldehyde 3-phosphate | cytoplasm | 2.2.1.1 | RHTO_03248 or RHTO_03251 | -
phosphofructokinase | ATP + D-fructose 6-phosphate → ADP + D-fructose 1,6-bisphosphate + H+ | cytoplasm | 2.7.1.11 | RHTO_00494 | -
fructose-bisphosphatase | D-fructose 1,6-bisphosphate + H2O → D-fructose 6-phosphate + phosphate | cytoplasm | 3.1.3.11 | RHTO_03046 | -
fructose-bisphosphate aldolase | D-fructose 1,6-bisphosphate → dihydroxyacetone phosphate + glyceraldehyde 3-phosphate | cytoplasm | 4.1.2.13 | RHTO_03043 | -
triose-phosphate isomerase | dihydroxyacetone phosphate → glyceraldehyde 3-phosphate | cytoplasm | 5.3.1.1 | RHTO_01329 | -
phosphofructokinase (s7p) | ATP + sedoheptulose 7-phosphate → ADP + H+ + sedoheptulose 1,7-bisphosphate | cytoplasm | 2.7.1.11 | RHTO_00494 | -
sedoheptulose 1,7-bisphosphate D-glyceraldehyde-3-phosphate-lyase | sedoheptulose 1,7-bisphosphate → D-erythrose 4-phosphate + dihydroxyacetone phosphate | cytoplasm | 4.1.2.13 | RHTO_03043 | -
sedoheptulose bisphosphatase | sedoheptulose 1,7-bisphosphate → phosphate + sedoheptulose 7-phosphate | cytoplasm | 3.1.3.37 | RHTO_05036 | -
ribulose 5-phosphate 3-epimerase | D-ribulose 5-phosphate → D-xylulose 5-phosphate | cytoplasm | 5.1.3.1 | RHTO_05984 | -
L-serine deaminase | L-serine → ammonium + pyruvate | cytoplasm | 4.3.1.17, 4.3.1.19 | RHTO_04169 | -
isocitrate lyase | isocitrate → glyoxylate + succinate | cytoplasm | 4.1.3.1, 4.1.3.30 | RHTO_03507 or RHTO_05768 | -
alanine glyoxylate aminotransferase | glyoxylate + L-alanine → L-glycine + pyruvate | cytoplasm | 2.6.1.44 | RHTO_05191 | -
malate synthase | acetyl-CoA + glyoxylate + H2O → (S)-malate + coenzyme A + H+ | cytoplasm | 2.3.3.9 | RHTO_01459 | -
malate dehydrogenase, cytoplasmic | (S)-malate + NAD → H+ + NADH + oxaloacetate | cytoplasm | 1.1.1.37 | RHTO_03745 | -
cysteine synthase | hydrogen sulfide + O-acetyl-L-serine → acetate + H+ + L-cysteine | cytoplasm | 2.5.1.47, 2.5.1.49 | RHTO_02616 | -
acetyl-CoA synthetase | acetate + ATP + coenzyme A → acetyl-CoA + AMP + diphosphate | cytoplasm | 6.2.1.1 | RHTO_08027 | -
acetyl-CoA C-acetyltransferase | 2 acetyl-CoA → acetoacetyl-CoA + coenzyme A | cytoplasm | 2.3.1.9 | RHTO_02048 | -
D-fructose 1-phosphate D-glyceraldehyde-3-phosphate-lyase | D-fructose 1-phosphate → D-glyceraldehyde + dihydroxyacetone phosphate | cytoplasm | 4.1.2.13 | RHTO_03043 | -
dihydroxyacetone kinase | ATP + glycerone → ADP + dihydroxyacetone phosphate + H+ | cytoplasm | 2.7.1.28, 2.7.1.29 | RHTO_04669 | -
fumarase, cytoplasmic | fumarate + H2O → (S)-malate | cytoplasm | 4.2.1.2 | RHTO_05746 | -
glycine hydroxymethyltransferase | L-serine + THF → 5,10-methylenetetrahydrofolate + H2O + L-glycine | mitochondrion | 2.1.2.1 | RHTO_04131 | -
glycine cleavage system | L-glycine + NAD + THF → 5,10-methylenetetrahydrofolate + ammonium + carbon dioxide + NADH | mitochondrion | 1.4.4.2, 1.8.1.4, 2.1.2.10 | RHTO_02808 and RHTO_01709 and RHTO_07893 and RHTO_06925 | -
glycine-cleavage complex (lipoylprotein) | H+ + L-glycine + lipoylprotein → carbon dioxide + S(8)-aminomethyldihydrolipoylprotein | mitochondrion | 1.4.4.2, 1.8.1.4, 2.1.2.10 | RHTO_02808 and RHTO_01709 and RHTO_07893 and RHTO_06925 | -
glycine-cleavage complex (lipoylprotein) | S(8)-aminomethyldihydrolipoylprotein + THF → 5,10-methylenetetrahydrofolate + ammonium + dihydrolipoylprotein | mitochondrion | 1.4.4.2, 1.8.1.4, 2.1.2.10 | RHTO_02808 and RHTO_01709 and RHTO_07893 and RHTO_06925 | -
glycine-cleavage complex (lipoylprotein) | dihydrolipoylprotein + NAD → H+ + lipoylprotein + NADH | mitochondrion | 1.4.4.2, 1.8.1.4, 2.1.2.10 | RHTO_02808 and RHTO_01709 and RHTO_07893 and RHTO_06925 | -
hexokinase (D-fructose:ATP) | ATP + D-fructose → ADP + D-fructose 6-phosphate + H+ | cytoplasm | 2.7.1.1 | RHTO_06072 or RHTO_06870 | -
hexokinase (D-glucose:ATP) | ATP + D-glucose → ADP + D-glucose 6-phosphate + H+ | cytoplasm | 2.7.1.1, 2.7.1.2 | RHTO_06072 or RHTO_06870 | -
glucose-6-phosphate isomerase | D-glucose 6-phosphate → D-fructose 6-phosphate | cytoplasm | 5.3.1.9 | RHTO_04058 | -
hexokinase (D-mannose:ATP) | ATP + D-mannose → ADP + D-mannose 6-phosphate + H+ | cytoplasm | 2.7.1.1 | RHTO_06072 or RHTO_06870 | -
isocitrate dehydrogenase (NADP+), peroxisomal | isocitrate + NADP(+) → 2-oxoglutarate + carbon dioxide + NADPH | peroxisome | 1.1.1.42 | RHTO_04315 | -
aspartate transaminase | 2-oxoglutarate + L-aspartate → L-glutamate + oxaloacetate | peroxisome | 2.6.1.1 | RHTO_00425 | -
tyrosine transaminase | 3-(4-hydroxyphenyl)pyruvate + L-glutamate → 2-oxoglutarate + L-tyrosine | peroxisome | 2.6.1.1 | RHTO_00425 | -
L-erythro-4-hydroxyglutamate:2-oxoglutarate aminotransferase | 2-oxoglutarate + erythro-4-hydroxy-L-glutamic acid → 4-hydroxy-2-oxoglutarate + L-glutamate | peroxisome | 2.6.1.1 | RHTO_00425 | -
citrate synthase, peroxisomal | acetyl-CoA + H2O + oxaloacetate → citrate + coenzyme A + H+ | peroxisome | 2.3.3.16 | RHTO_07345 | -
itaconate-CoA ligase (ADP-forming) | ATP + coenzyme A + itaconate → ADP + itaconyl-CoA + phosphate | mitochondrion | 6.2.1.5 | RHTO_05264 and RHTO_01205 | -
L-threonine deaminase | L-threonine → 2-oxobutanoate + ammonium | cytoplasm | 4.3.1.17, 4.3.1.19 | RHTO_04169 | -
L-threonine deaminase | L-threonine → 2-oxobutanoate + ammonium | mitochondrion | 4.3.1.19 | RHTO_06004 | -
malate synthase | acetyl-CoA + glyoxylate + H2O → (S)-malate + coenzyme A + H+ | peroxisome | 2.3.3.9 | RHTO_01459 | -
malate dehydrogenase, peroxisomal | (S)-malate + NAD → H+ + NADH + oxaloacetate | peroxisome | 1.1.1.37 | RHTO_03745 | -
methylisocitrate lyase | (2S,3R)-3-hydroxybutane-1,2,3-tricarboxylic acid → pyruvate + succinate | mitochondrion | 4.1.3.30 | RHTO_03507 or RHTO_05768 | -
O-acetylhomoserine (thiol)-lyase | methanethiol + O-acetyl-L-homoserine → acetate + H+ + L-methionine | cytoplasm | 2.5.1.47, 2.5.1.49 | RHTO_02616 | -
O-acetylhomoserine (thiol)-lyase | hydrogen sulfide + O-acetyl-L-homoserine → acetate + H+ + L-homocysteine | cytoplasm | 2.5.1.47, 2.5.1.49 | RHTO_02616 | -
tetrahydrofolate aminomethyltransferase | 5,10-methenyl-THF + H2O → 5-formyltetrahydrofolic acid + H+ | mitochondrion | 1.4.4.2, 1.8.1.4, 2.1.2.10 | RHTO_02808 and RHTO_01709 and RHTO_07893 and RHTO_06925 | -
formaldehyde dehydrogenase | formaldehyde + glutathione + NAD → H+ + NADH + S-formylglutathione | cytoplasm | 1.1.1.-, 1.1.1.1, 1.1.1.284 | RHTO_03559 | -
S-formylglutathione hydralase | H2O + S-formylglutathione → formate + glutathione + H+ | cytoplasm | 3.1.2.12 | RHTO_04109 | -
formate dehydrogenase | formate + NAD → carbon dioxide + NADH | cytoplasm | 1.2.1.2 | RHTO_06042 | -